Neisseria_gonorrhoeae_FA_1090_SEED_model (yw595/SEED): Pyruvate metabolism II: acetyl-CoA, acetogenesis from pyruvate
Organism: Neisseria gonorrhoeae FA 1090
3 reactions and 4 genes.

1. acetyl-CoA:enzyme N6-(dihydrolipoyl)lysine S-acetyltransferase (rxn01871), EC 2.3.1.12
   Acetyl-CoA + Dihydrolipoamide ⇌ CoA + S-Acetyldihydrolipoamide  (cytosol)
   Genes: peg.288

2. 2-(alpha-Hydroxyethyl)thiamine diphosphate:lipoamide (rxn02342), EC 1.2.4.1
   Lipoamide + 2-Hydroxyethyl-ThPP ⇌ TPP + S-Acetyldihydrolipoamide  (cytosol)
   Genes: peg.289

3. pyruvate:thiamin diphosphate acetaldehydetransferase (rxn00011), EC 1.2.4.1
   Pyruvate + TPP + H+ → CO2 + 2-Hydroxyethyl-ThPP  (cytosol)
   Genes: (peg.1297 and peg.1298) or (peg.289)

Genes: peg.1297, peg.1298, peg.289, peg.288